GCA_900475675.1 (dienerlab/2026_strain_course): L-arginine biosynthesis III (via N-acetyl-L-citrulline)
Organism: an organism or community that the file does not name
8 reactions and 8 genes.

- H2O + 2 ATP + L-Glutamine + H2CO3 -> Phosphate + 2 H+ + 2 ADP + L-Glutamate + Carbamoylphosphate in the cytosol. hydrogen-carbonate:L-glutamine amido-ligase (ADP-forming, carbamate-phosphorylating) (EC 6.3.5.5), encoded by LS483403_1_1021 and LS483403_1_1022.
- L-Glutamate + Acetyl-CoA -> H+ + CoA + N-Acetyl-L-glutamate in the cytosol. Acetyl-CoA:L-glutamate N-acetyltransferase (EC 2.3.1.1), encoded by LS483403_1_1606 or LS483403_1_527.
- ATP + N-Acetyl-L-glutamate <-> ADP + n-acetylglutamyl-phosphate in the cytosol. ATP:N-acetyl-L-glutamate 5-phosphotransferase (EC 2.7.2.8), encoded by LS483403_1_528.
- Phosphate + NADP + 2-Acetamido-5-oxopentanoate <-> H+ + NADPH + n-acetylglutamyl-phosphate in the cytosol. N-acetyl-L-glutamate-5-semialdehyde:NADP+ 5-oxidoreductase (phosphrylating) (EC 1.2.1.38), encoded by LS483403_1_526.
- 2-Oxoglutarate + N-Acetylornithine <-> L-Glutamate + 2-Acetamido-5-oxopentanoate in the cytosol. N2-Acetyl-L-ornithine:2-oxoglutarate aminotransferase (EC 2.6.1.11), encoded by LS483403_1_529.
- ATP + L-Aspartate + Citrulline -> PPi + 2 H+ + AMP + L-Argininosuccinate in the cytosol. L-Citrulline:L-aspartate ligase (AMP-forming) (EC 6.3.4.5), encoded by LS483403_1_1607.
- L-Argininosuccinate <-> Fumarate + L-Arginine in the cytosol. 2-(Nomega-L-arginino)succinate arginine-lyase (fumarate-forming) (EC 4.3.2.1), encoded by LS483403_1_1606.
- 2 ATP + NH3 + H2CO3 -> Phosphate + 2 H+ + 2 ADP + Carbamoylphosphate in the cytosol. rxn07456 (EC 6.3.5.5), encoded by LS483403_1_1021 and LS483403_1_1022.

Genes: LS483403_1_1606, LS483403_1_527, LS483403_1_1021, LS483403_1_1022, LS483403_1_1607, LS483403_1_529, LS483403_1_528, LS483403_1_526